Reactions with no subsystem in Shewanella baltica (part 3 of 3)
Subsystem of Shewanella_baltica_S4_bc04_testmultiplegenomes (TheMEMOLab/SalmonMicrobialGenomeAtlas_SMGA), a genome-scale metabolic model of Shewanella baltica. It holds 302 reactions and 330 genes.

reaction | equation | compartment | EC | gene rule | PMID
isopentadecanoyl Phosphatidylglycerophosphate phosphohydrolase | H2O + pgpi15 -> H+ + Phosphate + pgi15 | cytosol | 3.1.3.27 | Shewanella_baltica_S4_bc04__testmultiplegenomes.RAST.CDS.1565 or Shewanella_baltica_S4_bc04__testmultiplegenomes.RAST.CDS.528 | -
anteisopentadecanoyl CDPdiacylglycerol sn glycerol 3 phosphate 3 phosphatidyltransferase | Glycerol 3-phosphate + cdpdaipdecg <-> CMP + pgpai15 | cytosol | 2.7.8.5 | Shewanella_baltica_S4_bc04__testmultiplegenomes.RAST.CDS.2395 | -
anteisopentadecanoyl Phosphatidylglycerophosphate phosphohydrolase | H2O + pgpai15 -> H+ + Phosphate + pgai15 | cytosol | 3.1.3.27 | Shewanella_baltica_S4_bc04__testmultiplegenomes.RAST.CDS.1565 or Shewanella_baltica_S4_bc04__testmultiplegenomes.RAST.CDS.528 | -
isohexadecanoyl CDPdiacylglycerol sn glycerol 3 phosphate 3 phosphatidyltransferase | Glycerol 3-phosphate + cdpdihdecg <-> CMP + pgpi16 | cytosol | 2.7.8.5 | Shewanella_baltica_S4_bc04__testmultiplegenomes.RAST.CDS.2395 | -
isohexadecanoyl Phosphatidylglycerophosphate phosphohydrolase | H2O + pgpi16 -> H+ + Phosphate + pgi16 | cytosol | 3.1.3.27 | Shewanella_baltica_S4_bc04__testmultiplegenomes.RAST.CDS.1565 or Shewanella_baltica_S4_bc04__testmultiplegenomes.RAST.CDS.528 | -
Phosphatidylserine syntase n C12 0 | L-Serine + CDP-1,2-didodecanoylglycerol -> 2 H+ + CMP + Phosphatidylserine (didodecanoyl, n-C12:0) | cytosol | 2.7.8.8 | Shewanella_baltica_S4_bc04__testmultiplegenomes.RAST.CDS.2850 or Shewanella_baltica_S4_bc04__testmultiplegenomes.RAST.CDS.4451 or Shewanella_baltica_S4_bc04__testmultiplegenomes.RAST.CDS.4452 | -
Phosphatidylserine decarboxylase n C12 0 | 2 H+ + Phosphatidylserine (didodecanoyl, n-C12:0) -> CO2 + Phosphatidylethanolamine (didodecanoyl, n-C12:0) | cytosol | 4.1.1.65 | Shewanella_baltica_S4_bc04__testmultiplegenomes.RAST.CDS.834 | -
Phosphatidylserine syntase n C14 0 | L-Serine + CDP-1,2-ditetradecanoylglycerol -> 2 H+ + CMP + Phosphatidylserine (ditetradecanoyl, n-C14:0) | cytosol | 2.7.8.8 | Shewanella_baltica_S4_bc04__testmultiplegenomes.RAST.CDS.2850 or Shewanella_baltica_S4_bc04__testmultiplegenomes.RAST.CDS.4451 or Shewanella_baltica_S4_bc04__testmultiplegenomes.RAST.CDS.4452 | -
Phosphatidylserine decarboxylase n C14 0 | 2 H+ + Phosphatidylserine (ditetradecanoyl, n-C14:0) -> CO2 + Phosphatidylethanolamine (ditetradecanoyl, n-C14:0) | cytosol | 4.1.1.65 | Shewanella_baltica_S4_bc04__testmultiplegenomes.RAST.CDS.834 | -
Phosphatidylserine syntase n C14 1 | L-Serine + CDP-1,2-ditetradec-7-enoylglycerol -> 2 H+ + CMP + Phosphatidylserine (ditetradec-7-enoyl, n-C14:1) | cytosol | 2.7.8.8 | Shewanella_baltica_S4_bc04__testmultiplegenomes.RAST.CDS.4451 or Shewanella_baltica_S4_bc04__testmultiplegenomes.RAST.CDS.2850 or Shewanella_baltica_S4_bc04__testmultiplegenomes.RAST.CDS.4452 | -
Phosphatidylserine decarboxylase n C14 1 | 2 H+ + Phosphatidylserine (ditetradec-7-enoyl, n-C14:1) -> CO2 + Phosphatidylethanolamine (ditetradec-7-enoyl, n-C14:1) | cytosol | 4.1.1.65 | Shewanella_baltica_S4_bc04__testmultiplegenomes.RAST.CDS.834 | -
Phosphatidylserine syntase n C16 0 | L-Serine + CDP-1,2-dihexadecanoylglycerol -> 2 H+ + CMP + Phosphatidylserine (dihexadecanoyl, n-C16:0) | cytosol | 2.7.8.8 | Shewanella_baltica_S4_bc04__testmultiplegenomes.RAST.CDS.4452 or Shewanella_baltica_S4_bc04__testmultiplegenomes.RAST.CDS.4451 or Shewanella_baltica_S4_bc04__testmultiplegenomes.RAST.CDS.2850 | -
Phosphatidylserine decarboxylase n C16 0 | 2 H+ + Phosphatidylserine (dihexadecanoyl, n-C16:0) -> CO2 + Phosphatidylethanolamine (dihexadecanoyl, n-C16:0) | cytosol | 4.1.1.65 | Shewanella_baltica_S4_bc04__testmultiplegenomes.RAST.CDS.834 | -
Phosphatidylserine syntase n C16 1 | L-Serine + CDP-1,2-dihexadec-9-enoylglycerol -> 2 H+ + CMP + Phosphatidylserine (dihexadec-9-enoyl, n-C16:1) | cytosol | 2.7.8.8 | Shewanella_baltica_S4_bc04__testmultiplegenomes.RAST.CDS.4452 or Shewanella_baltica_S4_bc04__testmultiplegenomes.RAST.CDS.2850 or Shewanella_baltica_S4_bc04__testmultiplegenomes.RAST.CDS.4451 | -
Phosphatidylserine decarboxylase n C16 1 | 2 H+ + Phosphatidylserine (dihexadec-9-enoyl, n-C16:1) -> CO2 + Phosphatidylethanolamine (dihexadec-9enoyl, n-C16:1) | cytosol | 4.1.1.65 | Shewanella_baltica_S4_bc04__testmultiplegenomes.RAST.CDS.834 | -
Phosphatidylserine syntase n C18 0 | L-Serine + CDP-1,2-dioctadecanoylglycerol -> 2 H+ + CMP + Phosphatidylserine (dioctadecanoyl, n-C18:0) | cytosol | 2.7.8.8 | Shewanella_baltica_S4_bc04__testmultiplegenomes.RAST.CDS.4452 or Shewanella_baltica_S4_bc04__testmultiplegenomes.RAST.CDS.2850 or Shewanella_baltica_S4_bc04__testmultiplegenomes.RAST.CDS.4451 | -
Phosphatidylserine decarboxylase n C18 0 | 2 H+ + Phosphatidylserine (dioctadecanoyl, n-C18:0) -> CO2 + Phosphatidylethanolamine (dioctadecanoyl, n-C18:0) | cytosol | 4.1.1.65 | Shewanella_baltica_S4_bc04__testmultiplegenomes.RAST.CDS.834 | -
isoheptadecanoyl CDPdiacylglycerol serine O phosphatidyltransferase | L-Serine + cdpdihpdecg -> 2 H+ + CMP + psi17 | cytosol | 2.7.8.8 | Shewanella_baltica_S4_bc04__testmultiplegenomes.RAST.CDS.4452 or Shewanella_baltica_S4_bc04__testmultiplegenomes.RAST.CDS.2850 or Shewanella_baltica_S4_bc04__testmultiplegenomes.RAST.CDS.4451 | -
isoheptadecanoyl phosphatidylserine decarboxylase | 2 H+ + psi17 -> CO2 + pei17 | cytosol | 4.1.1.65 | Shewanella_baltica_S4_bc04__testmultiplegenomes.RAST.CDS.834 | -
anteisoheptadecanoyl CDPdiacylglycerol serine O phosphatidyltransferase | L-Serine + cdpdaihpdecg -> 2 H+ + CMP + psai17 | cytosol | 2.7.8.8 | Shewanella_baltica_S4_bc04__testmultiplegenomes.RAST.CDS.4452 or Shewanella_baltica_S4_bc04__testmultiplegenomes.RAST.CDS.2850 or Shewanella_baltica_S4_bc04__testmultiplegenomes.RAST.CDS.4451 | -
anteisoheptadecanoyl phosphatidylserine decarboxylase | 2 H+ + psai17 -> CO2 + peai17 | cytosol | 4.1.1.65 | Shewanella_baltica_S4_bc04__testmultiplegenomes.RAST.CDS.834 | -
isotetradecanoyl CDPdiacylglycerol serine O phosphatidyltransferase | L-Serine + cdpditdecg -> 2 H+ + CMP + psi14 | cytosol | 2.7.8.8 | Shewanella_baltica_S4_bc04__testmultiplegenomes.RAST.CDS.4451 or Shewanella_baltica_S4_bc04__testmultiplegenomes.RAST.CDS.2850 or Shewanella_baltica_S4_bc04__testmultiplegenomes.RAST.CDS.4452 | -
isotetradecanoyl phosphatidylserine decarboxylase | 2 H+ + psi14 -> CO2 + pei14 | cytosol | 4.1.1.65 | Shewanella_baltica_S4_bc04__testmultiplegenomes.RAST.CDS.834 | -
isopentadecanoyl CDPdiacylglycerol serine O phosphatidyltransferase | L-Serine + cdpdipdecg -> 2 H+ + CMP + psi15 | cytosol | 2.7.8.8 | Shewanella_baltica_S4_bc04__testmultiplegenomes.RAST.CDS.4451 or Shewanella_baltica_S4_bc04__testmultiplegenomes.RAST.CDS.2850 or Shewanella_baltica_S4_bc04__testmultiplegenomes.RAST.CDS.4452 | -
isopentadecanoyl phosphatidylserine decarboxylase | 2 H+ + psi15 -> CO2 + pei15 | cytosol | 4.1.1.65 | Shewanella_baltica_S4_bc04__testmultiplegenomes.RAST.CDS.834 | -
anteisopentadecanoyl CDPdiacylglycerol serine O phosphatidyltransferase | L-Serine + cdpdaipdecg -> 2 H+ + CMP + psai15 | cytosol | 2.7.8.8 | Shewanella_baltica_S4_bc04__testmultiplegenomes.RAST.CDS.4451 or Shewanella_baltica_S4_bc04__testmultiplegenomes.RAST.CDS.2850 or Shewanella_baltica_S4_bc04__testmultiplegenomes.RAST.CDS.4452 | -
anteisopentadecanoyl phosphatidylserine decarboxylase | 2 H+ + psai15 -> CO2 + peai15 | cytosol | 4.1.1.65 | Shewanella_baltica_S4_bc04__testmultiplegenomes.RAST.CDS.834 | -
isohexadecanoyl CDPdiacylglycerol serine O phosphatidyltransferase | L-Serine + cdpdihdecg -> 2 H+ + CMP + psi16 | cytosol | 2.7.8.8 | Shewanella_baltica_S4_bc04__testmultiplegenomes.RAST.CDS.4451 or Shewanella_baltica_S4_bc04__testmultiplegenomes.RAST.CDS.2850 or Shewanella_baltica_S4_bc04__testmultiplegenomes.RAST.CDS.4452 | -
isohexadecanoyl phosphatidylserine decarboxylase | 2 H+ + psi16 -> CO2 + pei16 | cytosol | 4.1.1.65 | Shewanella_baltica_S4_bc04__testmultiplegenomes.RAST.CDS.834 | -
CDP diacylglycerol synthetase n C14 0 | CTP + 1,2-ditetradecanoyl-sn-glycerol 3-phosphate -> H+ + Diphosphate + CDP-1,2-ditetradecanoylglycerol | cytosol | 2.7.7.41 | Shewanella_baltica_S4_bc04__testmultiplegenomes.RAST.CDS.3957 or Shewanella_baltica_S4_bc04__testmultiplegenomes.RAST.CDS.3956 | -
myristoyl CoA hydrolase | H2O + Tetradecanoyl-CoA (n-C14:0CoA) -> H+ + CoA + Tetradecanoate (n-C14:0) | cytosol | 3.1.2.2 | Shewanella_baltica_S4_bc04__testmultiplegenomes.RAST.CDS.2032 or Shewanella_baltica_S4_bc04__testmultiplegenomes.RAST.CDS.2033 | -
iron III dicitrate transport via ABC system | ATP [cytosol] + H2O [cytosol] + 2 Citrate [extracellular space] + Iron (Fe3+) [extracellular space] -> H+ [cytosol] + ADP [cytosol] + Phosphate [cytosol] + Iron (Fe3+) [cytosol] + 2 Citrate [cytosol] | several | - | Shewanella_baltica_S4_bc04__testmultiplegenomes.RAST.CDS.4604 or Shewanella_baltica_S4_bc04__testmultiplegenomes.RAST.CDS.4605 | -
aldehyde dehydrogenase glyoxylate NAD | H2O + NAD+ + Glyoxylate <-> 2 H+ + NADH + Oxalate | cytosol | - | Shewanella_baltica_S4_bc04__testmultiplegenomes.RAST.CDS.4559 or Shewanella_baltica_S4_bc04__testmultiplegenomes.RAST.CDS.5557 or Shewanella_baltica_S4_bc04__testmultiplegenomes.RAST.CDS.4558 | -
aldehyde dehydrogenase aminoacetaldehyde NAD | H2O + NAD+ + Aminoacetaldehyde -> 2 H+ + NADH + Glycine | cytosol | - | Shewanella_baltica_S4_bc04__testmultiplegenomes.RAST.CDS.4559 or Shewanella_baltica_S4_bc04__testmultiplegenomes.RAST.CDS.4558 or Shewanella_baltica_S4_bc04__testmultiplegenomes.RAST.CDS.5557 | -
hydrogen ferredoxin oxidoreductase | 2 H+ + 2 Reduced ferredoxin <-> Hydrogen + 2 Oxidized ferredoxin | cytosol | 1.12.7.2, 1.12.99.- | (Shewanella_baltica_S4_bc04__testmultiplegenomes.RAST.CDS.4428 or Shewanella_baltica_S4_bc04__testmultiplegenomes.RAST.CDS.4427) or Shewanella_baltica_S4_bc04__testmultiplegenomes.RAST.CDS.516 or Shewanella_baltica_S4_bc04__testmultiplegenomes.RAST.CDS.1358 or Shewanella_baltica_S4_bc04__testmultiplegenomes.RAST.CDS.1357 | -
Ferredoxin NADP plus oxidoreductase | H+ + NADP+ + Reduced ferredoxin -> NADPH + Oxidized ferredoxin | cytosol | 1.18.1.2 | Shewanella_baltica_S4_bc04__testmultiplegenomes.RAST.CDS.939 or Shewanella_baltica_S4_bc04__testmultiplegenomes.RAST.CDS.940 | -
protein dithiol NADP plus oxidoreductase | NADP+ + prodthl <-> H+ + NADPH + prodslfd | cytosol | 1.8.1.8 | Shewanella_baltica_S4_bc04__testmultiplegenomes.RAST.CDS.5035 | -
3 hydroxyacyl acyl carrier protein dehydratase n C12 1 | (R)-3-hydroxy-cis-dodec-5-enoyl-[acyl-carrier protein] <-> H2O + Trans-3-cis-5-dodecenoyl-[acyl-carrier protein] | cytosol | 4.2.1.61 | Shewanella_baltica_S4_bc04__testmultiplegenomes.RAST.CDS.2378 or Shewanella_baltica_S4_bc04__testmultiplegenomes.RAST.CDS.3947 | -
3 hydroxyacyl acyl carrier protein dehydratase n C14 1 | (R)-3-hydroxy-cis-myristol-7-eoyl-[acyl-carrier protein] <-> H2O + Trans-3-cis-7-myristoleoyl-[acyl-carrier protein] | cytosol | 4.2.1.61 | Shewanella_baltica_S4_bc04__testmultiplegenomes.RAST.CDS.3947 or Shewanella_baltica_S4_bc04__testmultiplegenomes.RAST.CDS.2378 | -
3 hydroxyacyl acyl carrier protein dehydratase n C16 1 | (R)-3-hydroxy-cis-palm-9-eoyl-[acyl-carrier protein] <-> H2O + Trans-3-cis-9-palmitoleoyl-[acyl-carrier protein] | cytosol | 4.2.1.61 | Shewanella_baltica_S4_bc04__testmultiplegenomes.RAST.CDS.2378 | -
3 hydroxyacyl acyl carrier protein dehydratase n C18 1 | (R)-3-hydroxy-cis-vacc-11-enoyl-[acyl-carrier protein] <-> H2O + Trans-3-cis-11-vacceoyl-[acyl-carrier protein] | cytosol | 4.2.1.61 | Shewanella_baltica_S4_bc04__testmultiplegenomes.RAST.CDS.2378 | -
3 hydroxyacyl acyl carrier protein dehydratase n C4 0 | (3R)-3-Hydroxyacyl-[acyl-carrier protein] <-> H2O + But-2-enoyl-[acyl-carrier protein] | cytosol | 4.2.1.58 | Shewanella_baltica_S4_bc04__testmultiplegenomes.RAST.CDS.2378 | -
N Acetyl D glucosamineanhydrousN Acetylmuramyl tripeptide amidase periplasm | H2O + N-Acetyl-D-glucosamine(anhydrous)N-Acetylmuramyl-tripeptide <-> L-alanine-D-glutamate-meso-2,6-diaminoheptanedioate + N-Acetyl-D-glucosamine(anhydrous)N-Acetylmuramic acid | cytosol | - | Shewanella_baltica_S4_bc04__testmultiplegenomes.RAST.CDS.606 or (Shewanella_baltica_S4_bc04__testmultiplegenomes.RAST.CDS.841 or Shewanella_baltica_S4_bc04__testmultiplegenomes.RAST.CDS.840) | -
anhydrous N Acetylmuramyl tripeptide amidase | H2O + 1,6-anhydrous-N-Acetylmuramyl-tripeptide <-> L-alanine-D-glutamate-meso-2,6-diaminoheptanedioate + 1,6-anhydrous-N-Acetylmuramate | cytosol | - | Shewanella_baltica_S4_bc04__testmultiplegenomes.RAST.CDS.606 or (Shewanella_baltica_S4_bc04__testmultiplegenomes.RAST.CDS.841 or Shewanella_baltica_S4_bc04__testmultiplegenomes.RAST.CDS.840) | -
anhydrous N Acetylmuramyl tetrapeptide amidase | H2O + 1,6-anhydrous-N-Acetylmuramyl-tetrapeptide <-> 1,6-anhydrous-N-Acetylmuramate + L-alanine-D-glutamate-meso-2,6-diaminoheptanedioate-D-alanine | cytosol | - | Shewanella_baltica_S4_bc04__testmultiplegenomes.RAST.CDS.606 or (Shewanella_baltica_S4_bc04__testmultiplegenomes.RAST.CDS.840 or Shewanella_baltica_S4_bc04__testmultiplegenomes.RAST.CDS.841) | -
UDP N acetylmuramate L alanyl gamma D glutamyl meso diaminopimelate D alanine ligase | ATP + UDP-N-acetylmuramate + L-alanine-D-glutamate-meso-2,6-diaminoheptanedioate-D-alanine -> H+ + ADP + Phosphate + UDP-N-acetylmuramoyl-L-alanyl-D-gamma-glutamyl-meso-2,6-diaminopimelate-D-alanine | cytosol | - | Shewanella_baltica_S4_bc04__testmultiplegenomes.RAST.CDS.1089 or Shewanella_baltica_S4_bc04__testmultiplegenomes.RAST.CDS.1088 or Shewanella_baltica_S4_bc04__testmultiplegenomes.RAST.CDS.1087 | -
1 6 anhydrous N Acetylmuramate kinase | ATP + H2O + 1,6-anhydrous-N-Acetylmuramate -> ADP + N-acetylmuramate 6-phosphate | cytosol | - | Shewanella_baltica_S4_bc04__testmultiplegenomes.RAST.CDS.4277 or Shewanella_baltica_S4_bc04__testmultiplegenomes.RAST.CDS.4276 | -
4 amino 2 methyl 5 phosphomethylpyrimidine synthetase | H2O + NAD+ + 5-amino-1-(5-phospho-D-ribosyl)imidazole <-> 4 H+ + NADH + 2 Formate + 4-Amino-2-methyl-5-phosphomethylpyrimidine | cytosol | - | Shewanella_baltica_S4_bc04__testmultiplegenomes.RAST.CDS.2774 or Shewanella_baltica_S4_bc04__testmultiplegenomes.RAST.CDS.2773 | -
P1 P5 bis5 adenosylpentaphosphate nucleotidohydrolase ATP forming | H2O + P1,P5-Bis(5'-adenosyl) pentaphosphate <-> ATP + ADP | cytosol | 3.6.1.61 | Shewanella_baltica_S4_bc04__testmultiplegenomes.RAST.CDS.4511 | -
diacylglycerol kinase n C12 0 | ATP + 1,2-Diacyl-sn-glycerol (didodecanoyl, n-C12:0) -> ADP + 1,2-didodecanoyl-sn-glycerol 3-phosphate | cytosol | 2.7.1.107 | Shewanella_baltica_S4_bc04__testmultiplegenomes.RAST.CDS.3345 | -
CDP diacylglycerol synthetase n C12 0 | CTP + 1,2-didodecanoyl-sn-glycerol 3-phosphate -> H+ + Diphosphate + CDP-1,2-didodecanoylglycerol | cytosol | 2.7.7.41 | Shewanella_baltica_S4_bc04__testmultiplegenomes.RAST.CDS.3957 or Shewanella_baltica_S4_bc04__testmultiplegenomes.RAST.CDS.3956 | -
diacylglycerol kinase n C14 0 | ATP + 1,2-Diacyl-sn-glycerol (ditetradecanoyl, n-C14:0) -> ADP + 1,2-ditetradecanoyl-sn-glycerol 3-phosphate | cytosol | 2.7.1.107 | Shewanella_baltica_S4_bc04__testmultiplegenomes.RAST.CDS.3345 | -
diacylglycerol kinase n C14 1 | ATP + 1,2-Diacyl-sn-glycerol (ditetradec-7-enoyl, n-C14:1) -> ADP + 1,2-ditetradec-7-enoyl-sn-glycerol 3-phosphate | cytosol | 2.7.1.107 | Shewanella_baltica_S4_bc04__testmultiplegenomes.RAST.CDS.3345 | -
CDP diacylglycerol synthetase n C14 1 | CTP + 1,2-ditetradec-7-enoyl-sn-glycerol 3-phosphate -> H+ + Diphosphate + CDP-1,2-ditetradec-7-enoylglycerol | cytosol | 2.7.7.41 | Shewanella_baltica_S4_bc04__testmultiplegenomes.RAST.CDS.3956 or Shewanella_baltica_S4_bc04__testmultiplegenomes.RAST.CDS.3957 | -
diacylglycerol kinase n C16 0 | ATP + 1,2-Diacyl-sn-glycerol (dihexadecanoyl, n-C16:0) -> ADP + 1,2-dihexadecanoyl-sn-glycerol 3-phosphate | cytosol | 2.7.1.107 | Shewanella_baltica_S4_bc04__testmultiplegenomes.RAST.CDS.3345 | -
CDP diacylglycerol synthetase n C16 0 | CTP + 1,2-dihexadecanoyl-sn-glycerol 3-phosphate -> H+ + Diphosphate + CDP-1,2-dihexadecanoylglycerol | cytosol | 2.7.7.41 | Shewanella_baltica_S4_bc04__testmultiplegenomes.RAST.CDS.3957 or Shewanella_baltica_S4_bc04__testmultiplegenomes.RAST.CDS.3956 | -
diacylglycerol kinase n C16 1 | ATP + 1,2-Diacyl-sn-glycerol (dihexadec-9-enoyl, n-C16:1) -> ADP + 1,2-dihexadec-9-enoyl-sn-glycerol 3-phosphate | cytosol | 2.7.1.107 | Shewanella_baltica_S4_bc04__testmultiplegenomes.RAST.CDS.3345 | -
CDP diacylglycerol synthetase n C16 1 | CTP + 1,2-dihexadec-9-enoyl-sn-glycerol 3-phosphate -> H+ + Diphosphate + CDP-1,2-dihexadec-9-enoylglycerol | cytosol | 2.7.7.41 | Shewanella_baltica_S4_bc04__testmultiplegenomes.RAST.CDS.3956 or Shewanella_baltica_S4_bc04__testmultiplegenomes.RAST.CDS.3957 | -
diacylglycerol kinase n C18 0 | ATP + 1,2-Diacyl-sn-glycerol (dioctadecanoyl, n-C18:0) -> ADP + 1,2-dioctadecanoyl-sn-glycerol 3-phosphate | cytosol | 2.7.1.107 | Shewanella_baltica_S4_bc04__testmultiplegenomes.RAST.CDS.3345 | -
CDP diacylglycerol synthetase n C18 0 | CTP + 1,2-dioctadecanoyl-sn-glycerol 3-phosphate -> H+ + Diphosphate + CDP-1,2-dioctadecanoylglycerol | cytosol | 2.7.7.41 | Shewanella_baltica_S4_bc04__testmultiplegenomes.RAST.CDS.3956 or Shewanella_baltica_S4_bc04__testmultiplegenomes.RAST.CDS.3957 | -
fatty acid CoA thioesterase tetradecenoate | H2O + Tetradecenoyl-CoA;(2E)-Tetradecenoyl-CoA -> 2 H+ + CoA + Tetradecenoate (n-C14:1) | cytosol | - | Shewanella_baltica_S4_bc04__testmultiplegenomes.RAST.CDS.2033 or Shewanella_baltica_S4_bc04__testmultiplegenomes.RAST.CDS.2032 | -
enterobactin FeIII binding spontaneous | Enterochelin + Iron (Fe3+) -> Fe-enterobactin | extracellular space | - | unknown gene | -
Gp4G hydrolase | H2O + gppppg <-> 2 GDP | cytosol | - | Shewanella_baltica_S4_bc04__testmultiplegenomes.RAST.CDS.4511 | -
Lysophospholipase L2 2 acylglycerophosphotidate n C14 1 | H2O + 2-tetradec-7-enoyl-sn-glycerol 3-phosphate -> 2 H+ + Glycerol 3-phosphate + Tetradecenoate (n-C14:1) | cytosol | 3.1.1.5 | Shewanella_baltica_S4_bc04__testmultiplegenomes.RAST.CDS.5919 or Shewanella_baltica_S4_bc04__testmultiplegenomes.RAST.CDS.5920 | -
Lysophospholipase L2 2 acylglycerophosphoethanolamine n C14 1 | H2O + 2-Acyl-sn-glycero-3-phosphoethanolamine (n-C14:1) -> H+ + Sn-Glycero-3-phosphoethanolamine + Tetradecenoate (n-C14:1) | cytosol | 3.1.1.5 | Shewanella_baltica_S4_bc04__testmultiplegenomes.RAST.CDS.5920 or Shewanella_baltica_S4_bc04__testmultiplegenomes.RAST.CDS.5919 | -
Lysophospholipase L2 2 acylglycerophosphoglycerol n C14 1 | H2O + 2-Acyl-sn-glycero-3-phosphoglycerol (n-C14:1) -> H+ + Tetradecenoate (n-C14:1) + Glycerophosphoglycerol | cytosol | 3.1.1.5 | Shewanella_baltica_S4_bc04__testmultiplegenomes.RAST.CDS.5919 or Shewanella_baltica_S4_bc04__testmultiplegenomes.RAST.CDS.5920 | -
murein D D carboxypeptidase murein5px4p periplasm | H2O + Two disacharide linked murein units, pentapeptide crosslinked tetrapeptide (A2pm->D-ala) (middle of chain) <-> D-Alanine + Two disacharide linked murein units, tetrapeptide corsslinked tetrapeptide (A2pm->D-ala) (middle of chain) | cytosol | 3.4.16.4 | Shewanella_baltica_S4_bc04__testmultiplegenomes.RAST.CDS.1401 or Shewanella_baltica_S4_bc04__testmultiplegenomes.RAST.CDS.2847 | -
murein D D carboxypeptidase murein5p4p periplasm | H2O + Two linked disacharide pentapeptide and tetrapeptide murein units (uncrosslinked, middle of chain) <-> D-Alanine + Two linked disacharide tetrapeptide murein units (uncrosslinked, middle of chain) | cytosol | 3.4.16.4 | Shewanella_baltica_S4_bc04__testmultiplegenomes.RAST.CDS.1401 or Shewanella_baltica_S4_bc04__testmultiplegenomes.RAST.CDS.2847 | -
murein D D endopeptidase murein4px4px4p periplasm | H2O + Three disacharide linked murein units (tetrapeptide crosslinked tetrapeptide (A2pm->D-ala) & tetrapeptide corsslinked tetrapeptide (A2pm->D-ala)) (middle of chain) <-> Three disacharide linked murein units (tetrapeptide crosslinked tetrapeptide (A2pm->D-ala), one uncrosslinked tetrapaptide) (middle of chain) | cytosol | - | Shewanella_baltica_S4_bc04__testmultiplegenomes.RAST.CDS.2847 or Shewanella_baltica_S4_bc04__testmultiplegenomes.RAST.CDS.1401 | -
RXN0 5074c | H2O + XTP -> H+ + Phosphate + XDP | cytosol | 3.6.1.-, 3.6.1.15 | Shewanella_baltica_S4_bc04__testmultiplegenomes.RAST.CDS.1142 | -
RXN0 5107c | H2O + DTTP -> 2 H+ + Diphosphate + DTMP | cytosol | 3.6.1.- | Shewanella_baltica_S4_bc04__testmultiplegenomes.RAST.CDS.1585 | -
polyphosphate kinase | ATP + Phosphate <-> ADP + Diphosphate | cytosol | 2.7.4.1 | Shewanella_baltica_S4_bc04__testmultiplegenomes.RAST.CDS.3363 or Shewanella_baltica_S4_bc04__testmultiplegenomes.RAST.CDS.3364 | -
Sulfate adenyltransferase | ATP + H2O + GTP + Sulfate -> H+ + Phosphate + Diphosphate + GDP + Adenosine 5'-phosphosulfate | cytosol | - | Shewanella_baltica_S4_bc04__testmultiplegenomes.RAST.CDS.4666 and Shewanella_baltica_S4_bc04__testmultiplegenomes.RAST.CDS.4665 | -
NAD kinase dTTP | NAD+ + DTTP -> H+ + NADP+ + DTDP | cytosol | 2.7.1.23 | Shewanella_baltica_S4_bc04__testmultiplegenomes.RAST.CDS.1750 or Shewanella_baltica_S4_bc04__testmultiplegenomes.RAST.CDS.1748 or Shewanella_baltica_S4_bc04__testmultiplegenomes.RAST.CDS.1749 | -
succinate dehyrdogenase | FADH2 + Ubiquinone-8 -> H+ + FAD + Ubiquinol-8 | cytosol | - | Shewanella_baltica_S4_bc04__testmultiplegenomes.RAST.CDS.2516 or Shewanella_baltica_S4_bc04__testmultiplegenomes.RAST.CDS.2517 | -
isoheptadecanoyl Diacylglycerol kinase | ATP + 12dihdglyc <-> ADP + pai17 | cytosol | 2.7.1.107 | Shewanella_baltica_S4_bc04__testmultiplegenomes.RAST.CDS.3345 | -
isoheptadecanoyl phosphatidate cytidylyltransferase | CTP + pai17 -> H+ + Diphosphate + cdpdihpdecg | cytosol | 2.7.7.41 | Shewanella_baltica_S4_bc04__testmultiplegenomes.RAST.CDS.3957 or Shewanella_baltica_S4_bc04__testmultiplegenomes.RAST.CDS.3956 | -
anteisoheptadecanoyl Diacylglycerol kinase | ATP + 12daihdglyc <-> ADP + paai17 | cytosol | 2.7.1.107 | Shewanella_baltica_S4_bc04__testmultiplegenomes.RAST.CDS.3345 | -
anteisoheptadecanoyl phosphatidate cytidylyltransferase | CTP + paai17 -> H+ + Diphosphate + cdpdaihpdecg | cytosol | 2.7.7.41 | Shewanella_baltica_S4_bc04__testmultiplegenomes.RAST.CDS.3956 or Shewanella_baltica_S4_bc04__testmultiplegenomes.RAST.CDS.3957 | -
isotetradecanoyl Diacylglycerol kinase | ATP + 12ditdglyc <-> ADP + pai14 | cytosol | 2.7.1.107 | Shewanella_baltica_S4_bc04__testmultiplegenomes.RAST.CDS.3345 | -
isotetradecanoyl phosphatidate cytidylyltransferase | CTP + pai14 -> H+ + Diphosphate + cdpditdecg | cytosol | 2.7.7.41 | Shewanella_baltica_S4_bc04__testmultiplegenomes.RAST.CDS.3956 or Shewanella_baltica_S4_bc04__testmultiplegenomes.RAST.CDS.3957 | -
isopentadecanoyl Diacylglycerol kinase | ATP + 12dipdglyc <-> ADP + pai15 | cytosol | 2.7.1.107 | Shewanella_baltica_S4_bc04__testmultiplegenomes.RAST.CDS.3345 | -
isopentadecanoyl phosphatidate cytidylyltransferase | CTP + pai15 -> H+ + Diphosphate + cdpdipdecg | cytosol | 2.7.7.41 | Shewanella_baltica_S4_bc04__testmultiplegenomes.RAST.CDS.3957 or Shewanella_baltica_S4_bc04__testmultiplegenomes.RAST.CDS.3956 | -
anteisopentadecanoyl Diacylglycerol kinase | ATP + 12daipdglyc <-> ADP + paai15 | cytosol | 2.7.1.107 | Shewanella_baltica_S4_bc04__testmultiplegenomes.RAST.CDS.3345 | -
anteisopentadecanoyl phosphatidate cytidylyltransferase | CTP + paai15 -> H+ + Diphosphate + cdpdaipdecg | cytosol | 2.7.7.41 | Shewanella_baltica_S4_bc04__testmultiplegenomes.RAST.CDS.3956 or Shewanella_baltica_S4_bc04__testmultiplegenomes.RAST.CDS.3957 | -
isohexadecanoyl Diacylglycerol kinase | ATP + 12dixdglyc -> ADP + pai16 | cytosol | 2.7.1.107 | Shewanella_baltica_S4_bc04__testmultiplegenomes.RAST.CDS.3345 | -
isohexadecanoyl phosphatidate cytidylyltransferase | CTP + pai16 -> H+ + Diphosphate + cdpdihdecg | cytosol | 2.7.7.41 | Shewanella_baltica_S4_bc04__testmultiplegenomes.RAST.CDS.3957 or Shewanella_baltica_S4_bc04__testmultiplegenomes.RAST.CDS.3956 | -
4 phosphonooxythreonine NAD oxidoreductase | NAD+ + O-Phospho-4-hydroxy-L-threonine -> CO2 + NADH + 3a2opp | cytosol | 1.1.1.262 | Shewanella_baltica_S4_bc04__testmultiplegenomes.RAST.CDS.4505 or Shewanella_baltica_S4_bc04__testmultiplegenomes.RAST.CDS.4506 | -
Methyltransferase | S-Adenosyl-L-methionine + thglu -> H+ + S-Adenosyl-L-homocysteine + 5mthglu | cytosol | 2.1.1.- | Shewanella_baltica_S4_bc04__testmultiplegenomes.RAST.CDS.1024 or Shewanella_baltica_S4_bc04__testmultiplegenomes.RAST.CDS.1023 or Shewanella_baltica_S4_bc04__testmultiplegenomes.RAST.CDS.1582 | -
methionyl aminopeptidase | H2O + Glycylproline -> Glycine + L-Proline | cytosol | - | Shewanella_baltica_S4_bc04__testmultiplegenomes.RAST.CDS.3963 or (Shewanella_baltica_S4_bc04__testmultiplegenomes.RAST.CDS.3246 or Shewanella_baltica_S4_bc04__testmultiplegenomes.RAST.CDS.3146) or (Shewanella_baltica_S4_bc04__testmultiplegenomes.RAST.CDS.2613 or Shewanella_baltica_S4_bc04__testmultiplegenomes.RAST.CDS.1244 or Shewanella_baltica_S4_bc04__testmultiplegenomes.RAST.CDS.1245) or (Shewanella_baltica_S4_bc04__testmultiplegenomes.RAST.CDS.1201 or Shewanella_baltica_S4_bc04__testmultiplegenomes.RAST.CDS.4201) or (Shewanella_baltica_S4_bc04__testmultiplegenomes.RAST.CDS.3146 or Shewanella_baltica_S4_bc04__testmultiplegenomes.RAST.CDS.3246) or (Shewanella_baltica_S4_bc04__testmultiplegenomes.RAST.CDS.4793 or Shewanella_baltica_S4_bc04__testmultiplegenomes.RAST.CDS.4794) | -
proline oxidase | L-Proline + Ubiquinone-8 -> H+ + 1-Pyrroline-5-carboxylate + Ubiquinol-8 | cytosol | 1.5.1.2 | Shewanella_baltica_S4_bc04__testmultiplegenomes.RAST.CDS.4742 or Shewanella_baltica_S4_bc04__testmultiplegenomes.RAST.CDS.4741 or Shewanella_baltica_S4_bc04__testmultiplegenomes.RAST.CDS.4743 | -
RXN0 6979c | H2O + L alaninylleucine -> L-Alanine + L-Leucine | cytosol | 3.4.13.18 | Shewanella_baltica_S4_bc04__testmultiplegenomes.RAST.CDS.3963 or (Shewanella_baltica_S4_bc04__testmultiplegenomes.RAST.CDS.3146 or Shewanella_baltica_S4_bc04__testmultiplegenomes.RAST.CDS.3246) or (Shewanella_baltica_S4_bc04__testmultiplegenomes.RAST.CDS.1245 or Shewanella_baltica_S4_bc04__testmultiplegenomes.RAST.CDS.1244 or Shewanella_baltica_S4_bc04__testmultiplegenomes.RAST.CDS.2613) or (Shewanella_baltica_S4_bc04__testmultiplegenomes.RAST.CDS.1201 or Shewanella_baltica_S4_bc04__testmultiplegenomes.RAST.CDS.4201) or (Shewanella_baltica_S4_bc04__testmultiplegenomes.RAST.CDS.3146 or Shewanella_baltica_S4_bc04__testmultiplegenomes.RAST.CDS.3246) or (Shewanella_baltica_S4_bc04__testmultiplegenomes.RAST.CDS.4793 or Shewanella_baltica_S4_bc04__testmultiplegenomes.RAST.CDS.4794) | -
Protein biosynthesis | -> proteinsynth | cytosol | - | (Shewanella_baltica_S4_bc04__testmultiplegenomes.RAST.CDS.4220 and Shewanella_baltica_S4_bc04__testmultiplegenomes.RAST.CDS.4059 and (Shewanella_baltica_S4_bc04__testmultiplegenomes.RAST.CDS.1606 or Shewanella_baltica_S4_bc04__testmultiplegenomes.RAST.CDS.1608 or Shewanella_baltica_S4_bc04__testmultiplegenomes.RAST.CDS.1607) and Shewanella_baltica_S4_bc04__testmultiplegenomes.RAST.CDS.359 and (Shewanella_baltica_S4_bc04__testmultiplegenomes.RAST.CDS.353 or Shewanella_baltica_S4_bc04__testmultiplegenomes.RAST.CDS.352) and Shewanella_baltica_S4_bc04__testmultiplegenomes.RAST.CDS.3962 and (Shewanella_baltica_S4_bc04__testmultiplegenomes.RAST.CDS.2917 or Shewanella_baltica_S4_bc04__testmultiplegenomes.RAST.CDS.2918) and Shewanella_baltica_S4_bc04__testmultiplegenomes.RAST.CDS.366 and Shewanella_baltica_S4_bc04__testmultiplegenomes.RAST.CDS.1229 and Shewanella_baltica_S4_bc04__testmultiplegenomes.RAST.CDS.341 and Shewanella_baltica_S4_bc04__testmultiplegenomes.RAST.CDS.4204 and Shewanella_baltica_S4_bc04__testmultiplegenomes.RAST.CDS.370 and Shewanella_baltica_S4_bc04__testmultiplegenomes.RAST.CDS.356 and Shewanella_baltica_S4_bc04__testmultiplegenomes.RAST.CDS.369 and Shewanella_baltica_S4_bc04__testmultiplegenomes.RAST.CDS.17 and Shewanella_baltica_S4_bc04__testmultiplegenomes.RAST.CDS.16 and Shewanella_baltica_S4_bc04__testmultiplegenomes.RAST.CDS.334 and Shewanella_baltica_S4_bc04__testmultiplegenomes.RAST.CDS.367 and Shewanella_baltica_S4_bc04__testmultiplegenomes.RAST.CDS.1414 and Shewanella_baltica_S4_bc04__testmultiplegenomes.RAST.CDS.3743 and Shewanella_baltica_S4_bc04__testmultiplegenomes.RAST.CDS.4953 and Shewanella_baltica_S4_bc04__testmultiplegenomes.RAST.CDS.362 and Shewanella_baltica_S4_bc04__testmultiplegenomes.RAST.CDS.365 and Shewanella_baltica_S4_bc04__testmultiplegenomes.RAST.CDS.4320 and Shewanella_baltica_S4_bc04__testmultiplegenomes.RAST.CDS.4521 and (Shewanella_baltica_S4_bc04__testmultiplegenomes.RAST.CDS.347 or Shewanella_baltica_S4_bc04__testmultiplegenomes.RAST.CDS.348) and (Shewanella_baltica_S4_bc04__testmultiplegenomes.RAST.CDS.4273 or Shewanella_baltica_S4_bc04__testmultiplegenomes.RAST.CDS.4272) and Shewanella_baltica_S4_bc04__testmultiplegenomes.RAST.CDS.3290 and Shewanella_baltica_S4_bc04__testmultiplegenomes.RAST.CDS.350 and Shewanella_baltica_S4_bc04__testmultiplegenomes.RAST.CDS.4941 and Shewanella_baltica_S4_bc04__testmultiplegenomes.RAST.CDS.4520 and Shewanella_baltica_S4_bc04__testmultiplegenomes.RAST.CDS.335 and Shewanella_baltica_S4_bc04__testmultiplegenomes.RAST.CDS.5181 and Shewanella_baltica_S4_bc04__testmultiplegenomes.RAST.CDS.3231 and Shewanella_baltica_S4_bc04__testmultiplegenomes.RAST.CDS.422 and Shewanella_baltica_S4_bc04__testmultiplegenomes.RAST.CDS.349 and Shewanella_baltica_S4_bc04__testmultiplegenomes.RAST.CDS.364 and (Shewanella_baltica_S4_bc04__testmultiplegenomes.RAST.CDS.40 or Shewanella_baltica_S4_bc04__testmultiplegenomes.RAST.CDS.41) and Shewanella_baltica_S4_bc04__testmultiplegenomes.RAST.CDS.5363 and Shewanella_baltica_S4_bc04__testmultiplegenomes.RAST.CDS.5176 and Shewanella_baltica_S4_bc04__testmultiplegenomes.RAST.CDS.4223 and Shewanella_baltica_S4_bc04__testmultiplegenomes.RAST.CDS.342 and Shewanella_baltica_S4_bc04__testmultiplegenomes.RAST.CDS.2794 and Shewanella_baltica_S4_bc04__testmultiplegenomes.RAST.CDS.2052 and Shewanella_baltica_S4_bc04__testmultiplegenomes.RAST.CDS.2930 and Shewanella_baltica_S4_bc04__testmultiplegenomes.RAST.CDS.363 and Shewanella_baltica_S4_bc04__testmultiplegenomes.RAST.CDS.4399 and Shewanella_baltica_S4_bc04__testmultiplegenomes.RAST.CDS.3523 and Shewanella_baltica_S4_bc04__testmultiplegenomes.RAST.CDS.2588 and Shewanella_baltica_S4_bc04__testmultiplegenomes.RAST.CDS.358 and Shewanella_baltica_S4_bc04__testmultiplegenomes.RAST.CDS.4942 and Shewanella_baltica_S4_bc04__testmultiplegenomes.RAST.CDS.371 and Shewanella_baltica_S4_bc04__testmultiplegenomes.RAST.CDS.357 and Shewanella_baltica_S4_bc04__testmultiplegenomes.RAST.CDS.373 and Shewanella_baltica_S4_bc04__testmultiplegenomes.RAST.CDS.4954 and Shewanella_baltica_S4_bc04__testmultiplegenomes.RAST.CDS.354 and Shewanella_baltica_S4_bc04__testmultiplegenomes.RAST.CDS.4944 and Shewanella_baltica_S4_bc04__testmultiplegenomes.RAST.CDS.360 and Shewanella_baltica_S4_bc04__testmultiplegenomes.RAST.CDS.361 and Shewanella_baltica_S4_bc04__testmultiplegenomes.RAST.CDS.1456 and Shewanella_baltica_S4_bc04__testmultiplegenomes.RAST.CDS.351 and Shewanella_baltica_S4_bc04__testmultiplegenomes.RAST.CDS.345 and Shewanella_baltica_S4_bc04__testmultiplegenomes.RAST.CDS.355 and Shewanella_baltica_S4_bc04__testmultiplegenomes.RAST.CDS.4402 and Shewanella_baltica_S4_bc04__testmultiplegenomes.RAST.CDS.5974 and Shewanella_baltica_S4_bc04__testmultiplegenomes.RAST.CDS.2921 and (Shewanella_baltica_S4_bc04__testmultiplegenomes.RAST.CDS.3288 or Shewanella_baltica_S4_bc04__testmultiplegenomes.RAST.CDS.3289) and Shewanella_baltica_S4_bc04__testmultiplegenomes.RAST.CDS.2920 and Shewanella_baltica_S4_bc04__testmultiplegenomes.RAST.CDS.346 and Shewanella_baltica_S4_bc04__testmultiplegenomes.RAST.CDS.5364) or (Shewanella_baltica_S4_bc04__testmultiplegenomes.RAST.CDS.3940 or Shewanella_baltica_S4_bc04__testmultiplegenomes.RAST.CDS.3939 or Shewanella_baltica_S4_bc04__testmultiplegenomes.RAST.CDS.3941) or Shewanella_baltica_S4_bc04__testmultiplegenomes.RAST.CDS.3253 or Shewanella_baltica_S4_bc04__testmultiplegenomes.RAST.CDS.333 or Shewanella_baltica_S4_bc04__testmultiplegenomes.RAST.CDS.336 | -
DNA replication | -> dnarep | cytosol | - | Shewanella_baltica_S4_bc04__testmultiplegenomes.RAST.CDS.3123 or (Shewanella_baltica_S4_bc04__testmultiplegenomes.RAST.CDS.2250 and Shewanella_baltica_S4_bc04__testmultiplegenomes.RAST.CDS.1 and Shewanella_baltica_S4_bc04__testmultiplegenomes.RAST.CDS.3942 and (Shewanella_baltica_S4_bc04__testmultiplegenomes.RAST.CDS.2824 or Shewanella_baltica_S4_bc04__testmultiplegenomes.RAST.CDS.2825) and Shewanella_baltica_S4_bc04__testmultiplegenomes.RAST.CDS.2198 and (Shewanella_baltica_S4_bc04__testmultiplegenomes.RAST.CDS.2196 or Shewanella_baltica_S4_bc04__testmultiplegenomes.RAST.CDS.2197) and Shewanella_baltica_S4_bc04__testmultiplegenomes.RAST.CDS.1412 and Shewanella_baltica_S4_bc04__testmultiplegenomes.RAST.CDS.2596 and (Shewanella_baltica_S4_bc04__testmultiplegenomes.RAST.CDS.5180 or Shewanella_baltica_S4_bc04__testmultiplegenomes.RAST.CDS.5179) and (Shewanella_baltica_S4_bc04__testmultiplegenomes.RAST.CDS.2547 or Shewanella_baltica_S4_bc04__testmultiplegenomes.RAST.CDS.2548) and (Shewanella_baltica_S4_bc04__testmultiplegenomes.RAST.CDS.2365 or Shewanella_baltica_S4_bc04__testmultiplegenomes.RAST.CDS.2366) and Shewanella_baltica_S4_bc04__testmultiplegenomes.RAST.CDS.5067 and (Shewanella_baltica_S4_bc04__testmultiplegenomes.RAST.CDS.7 or Shewanella_baltica_S4_bc04__testmultiplegenomes.RAST.CDS.6) and Shewanella_baltica_S4_bc04__testmultiplegenomes.RAST.CDS.2) or (Shewanella_baltica_S4_bc04__testmultiplegenomes.RAST.CDS.3706 or Shewanella_baltica_S4_bc04__testmultiplegenomes.RAST.CDS.3705) or Shewanella_baltica_S4_bc04__testmultiplegenomes.RAST.CDS.4203 or (Shewanella_baltica_S4_bc04__testmultiplegenomes.RAST.CDS.4323 or Shewanella_baltica_S4_bc04__testmultiplegenomes.RAST.CDS.4322) | -
RNA transcription | -> rnatrans | cytosol | - | (Shewanella_baltica_S4_bc04__testmultiplegenomes.RAST.CDS.339 or Shewanella_baltica_S4_bc04__testmultiplegenomes.RAST.CDS.340 or Shewanella_baltica_S4_bc04__testmultiplegenomes.RAST.CDS.338 or Shewanella_baltica_S4_bc04__testmultiplegenomes.RAST.CDS.337) and Shewanella_baltica_S4_bc04__testmultiplegenomes.RAST.CDS.1450 and Shewanella_baltica_S4_bc04__testmultiplegenomes.RAST.CDS.5973 and (Shewanella_baltica_S4_bc04__testmultiplegenomes.RAST.CDS.4324 or Shewanella_baltica_S4_bc04__testmultiplegenomes.RAST.CDS.4326 or Shewanella_baltica_S4_bc04__testmultiplegenomes.RAST.CDS.4325) and Shewanella_baltica_S4_bc04__testmultiplegenomes.RAST.CDS.2131 and Shewanella_baltica_S4_bc04__testmultiplegenomes.RAST.CDS.372 and Shewanella_baltica_S4_bc04__testmultiplegenomes.RAST.CDS.4232 and (Shewanella_baltica_S4_bc04__testmultiplegenomes.RAST.CDS.337 or Shewanella_baltica_S4_bc04__testmultiplegenomes.RAST.CDS.338 or Shewanella_baltica_S4_bc04__testmultiplegenomes.RAST.CDS.340 or Shewanella_baltica_S4_bc04__testmultiplegenomes.RAST.CDS.339) | -
N N dimethyl 1 4 phenylenediamine aniline NADP plus oxidoreductase | 2 NADP+ + M01341 + p-Amino-N,N-dimethylaniline <-> 2 H+ + 2 NADPH + Methyl yellow | cytosol | 1.7.1.6 | Shewanella_baltica_S4_bc04__testmultiplegenomes.RAST.CDS.4465 | -
RXN 13329c | Ammonium + Glyoxylate -> H2O + imogly | cytosol | - | unknown gene | -
reduced riboflavin NADP plus oxidoreductase | NADP+ + Reduced riboflavin <-> 2 H+ + Riboflavin + NADPH | cytosol | 1.5.1.30, 1.5.1.41 | Shewanella_baltica_S4_bc04__testmultiplegenomes.RAST.CDS.722 | -
reduced riboflavin NAD plus oxidoreductase | 2 H+ + Riboflavin + NADH <-> NAD+ + Reduced riboflavin | cytosol | 1.5.1.30, 1.5.1.41 | Shewanella_baltica_S4_bc04__testmultiplegenomes.RAST.CDS.722 | -
biotin carboxyl carrier protein carbon dioxide ligase ADP forming | ATP + Bicarbonate + Holocarboxylase (biotin covalent bound to Lys residue of apoC) -> H+ + ADP + Phosphate + Apocarboxylase (Lys residue) | cytosol | 6.3.4.14 | Shewanella_baltica_S4_bc04__testmultiplegenomes.RAST.CDS.4842 and Shewanella_baltica_S4_bc04__testmultiplegenomes.RAST.CDS.327 and (Shewanella_baltica_S4_bc04__testmultiplegenomes.RAST.CDS.4842 or Shewanella_baltica_S4_bc04__testmultiplegenomes.RAST.CDS.728) | -
Acetyl CoA carbon dioxide ligase ADP forming | Acetyl-CoA + Apocarboxylase (Lys residue) -> Malonyl CoA + Holocarboxylase (biotin covalent bound to Lys residue of apoC) | cytosol | 6.4.1.2 | Shewanella_baltica_S4_bc04__testmultiplegenomes.RAST.CDS.4842 and Shewanella_baltica_S4_bc04__testmultiplegenomes.RAST.CDS.4842 | -